One subsystem of iLca12A_640 (Fxe/biomodels), a genome-scale metabolic model of an organism or community that the file does not name: 18 reactions and 4 genes.

1. membrane alanyl aminopeptidase, EC 3.4.11.2, 3.4.11.1, 3.4.11.23, 3.4.13.3
   H2O + Cys-Gly <=> Glycine + L-Cysteine  (cytoplasm)
   Genes: (peg467) or (peg467) or (peg2521) or (peg2694) or (peg1317)

2. aminopeptidase
   H2O + gly-glu-L <=> L-Glutamate + Glycine  (cytoplasm)
   Genes: (peg467) or (peg467) or (peg2521) or (peg2694) or (peg1317)

3. aminopeptidase
   H2O + ala-L-glu-L <=> L-Glutamate + L-Alanine  (cytoplasm)
   Genes: (peg467) or (peg467) or (peg2521) or (peg2694) or (peg1317)

4. aminopeptidase, EC 3.4.13.18
   H2O + ala-L-asp-L <=> L-Alanine + L-Aspartate  (cytoplasm)
   Genes: (peg467) or (peg467) or (peg2521) or (peg2694) or (peg1317)

5. aminopeptidase, EC 3.4.13.18
   H2O + Ala-Gln <=> L-Alanine + L-Glutamine  (cytoplasm)
   Genes: (peg467) or (peg467) or (peg2521) or (peg2694) or (peg1317)

6. aminopeptidase, EC 3.4.13.18
   H2O + L-alanylglycine <=> Glycine + L-Alanine  (cytoplasm)
   Genes: (peg467) or (peg467) or (peg2521) or (peg2694) or (peg1317)

7. aminopeptidase, EC 3.4.13.18
   H2O + Gly-Met <=> Glycine + L-Methionine  (cytoplasm)
   Genes: (peg467) or (peg467) or (peg2521) or (peg2694) or (peg1317)

8. aminopeptidase, EC 3.4.13.18
   H2O + gly-asp-L <=> Glycine + L-Aspartate  (cytoplasm)
   Genes: (peg467) or (peg467) or (peg2521) or (peg2694) or (peg1317)

9. aminopeptidase
   H2O + gly-asn-L <=> Glycine + L-Asparagine  (cytoplasm)
   Genes: (peg467) or (peg467) or (peg2521) or (peg2694) or (peg1317)

10. aminopeptidase, EC 3.4.13.18
   H2O + Gly-Gln <=> Glycine + L-Glutamine  (cytoplasm)
   Genes: (peg467) or (peg467) or (peg2521) or (peg2694) or (peg1317)

11. Gly-Cys aminopeptidase, EC 3.4.11.2
   H2O + Gly-Cys <=> Glycine + L-Cysteine  (cytoplasm)
   Genes: (peg467) or (peg467) or (peg2521) or (peg2694) or (peg1317)

12. Gly-Leu aminopeptidase, EC 3.4.11.2
   H2O + Gly-Leu <=> Glycine + L-Leucine  (cytoplasm)
   Genes: (peg467) or (peg467) or (peg2521) or (peg2694) or (peg1317)

13. Gly-Phe aminopeptidase, EC 3.4.11.2
   H2O + Gly-Phe <=> Glycine + L-Phenylalanine  (cytoplasm)
   Genes: (peg467) or (peg467) or (peg2521) or (peg2694) or (peg1317)

14. Gly-Try aminopeptidase, EC 3.4.11.2
   H2O + Gly-Tyr <=> Glycine + L-Tyrosine  (cytoplasm)
   Genes: (peg467) or (peg467) or (peg2521) or (peg2694) or (peg1317)

15. aminopeptidase, EC 3.4.13.18
   H2O + Ala-Leu <=> L-Alanine + L-Leucine  (cytoplasm)
   Genes: (peg467) or (peg467) or (peg2521) or (peg2694) or (peg1317)

16. aminopeptidase, EC 3.4.13.18
   H2O + Ala-His <=> L-Alanine + L-Histidine  (cytoplasm)
   Genes: (peg467) or (peg467) or (peg2521) or (peg2694) or (peg1317)

17. aminopeptidase
   H2O + ala-L-Thr-L <=> L-Alanine + L-Threonine  (cytoplasm)
   Genes: (peg467) or (peg467) or (peg2521) or (peg2694) or (peg1317)

18. aminopeptidase
   H2O + gly-pro-L => Glycine + H+ + L-Proline  (cytoplasm)
   Genes: (peg467) or (peg467) or (peg2521) or (peg2694) or (peg1317)

Genes: peg467, peg2521, peg2694, peg1317

Subsystem: Recycling of Peptidoglycan Amino Acids | Protein degradation